Redox Metabolism in an organism or community that the file does not name
Subsystem of SRR9220080.asm1 (Gibbons-Lab/2021_microbiome_course_data), a genome-scale metabolic model of an organism or community that the file does not name. It holds 4 reactions and 5 genes.
The model file names no subsystems; reactions are grouped by the subsystem or pathway that their identifiers have in BiGG, VMH, KEGG or MetaCyc, so a group may be only a fragment of its pathway.

1. Aldehyde dehydrogenase  formaldehyde  NAD (ALDD1), EC 1.2.1.46
   Formaldehyde + H2O + NAD+ => Formate + 2 H+ + NADH  (cytosol)
   Genes: k141_16_382 or k141_80_125
   Rhea 16425, 16426; KEGG R00604; MetaNetX MNXR95732

2. Formyl coa hydrolase (FCOAH2), EC 3.1.2.10
   Formyl-CoA(4-) + H2O => CoA + Formate + H+  (cytosol)
   Genes: k141_80_23
   Rhea 19741, 19742; KEGG R00521; MetaNetX MNXR99473

3. CMCBTFL
   Carboxymycobactin T (R=8 carbon, final carbon is carboxyl group) [cytosol] + Iron (Fe3+) [extracellular space] => Iron(III) chelated carboxymycobactin T (R=8 carbon, final carbon is carboxyl group) [cytosol]
   Genes: k141_32_13 and k141_80_371
   MetaNetX MNXR96798

4. CMCBTFU
   Iron(III) chelated carboxymycobactin T (R=8 carbon, final carbon is carboxyl group) => Carboxymycobactin T (R=8 carbon, final carbon is carboxyl group) + Iron (Fe3+) + H+  (cytosol)
   Genes: k141_32_13 and k141_80_371
   MetaNetX MNXR96799

Genes: k141_16_382, k141_80_125, k141_32_13, k141_80_371, k141_80_23